One subsystem of AGORA2 Erysipelotrichaceae nov ERR2230108, a genome-scale metabolic model of Erysipelotrichaceae nov ERR2230108, version 2.01: 3 reactions and 4 genes.

- H+ + (S)-lactaldehyde + NADH <-> (S)-propane-1,2-diol + NAD+ in the cytosol. lacaldehyde reductase (S-propane-1,2-diol forming) (EC 1.1.1.77), encoded by ERR2230108.contigs.RAST.CDS.197. Rhea 15936; KEGG R02258; MetaNetX MNXR95714.
- 2-phosphonatoglycolate(3-) + H2O -> glycolate + phosphate in the cytosol. Phosphoglycolate Phosphatase (EC 3.1.3.18), encoded by ERR2230108.contigs.RAST.CDS.596. MetaNetX MNXR4193.
- L-tartrate -> H2O + Oxaloacetate in the cytosol. L(+)-tartrate dehydratase (EC 4.2.1.32), encoded by ERR2230108.contigs.RAST.CDS.390 or ERR2230108.contigs.RAST.CDS.389. MetaNetX MNXR8544.

Subsystem: Glyoxylate and dicarboxylate metabolism